Cardiolipin Biosynthesis CL(13:0/14:0/17:0/22:0) (SMP0225571)

Organism: Homo sapiens
Category: Metabolite Pathway / Metabolic

Summary
Cardiolipin (CL) is an important component of the inner mitochondrial membrane where it constitutes about 20% of the total lipid composition. It is essential for the optimal function of numerous enzymes that are involved in mitochondrial energy metabolism (Wikipedia). Cardiolipin biosynthesis occurs mainly in the mitochondria, but there also exists an alternative synthesis route for CDP-diacylglycerol that takes place in the endoplasmic reticulum. This second route may supplement this pathway. All membrane-localized enzymes are coloured dark green in the image. First, dihydroxyacetone phosphate (or glycerone phosphate) from glycolysis is used by the cytosolic enzyme glycerol-3-phosphate dehydrogenase [NAD(+)] to synthesize sn-glycerol 3-phosphate. Second, the mitochondrial outer membrane enzyme glycerol-3-phosphate acyltransferase esterifies an acyl-group to the sn-1 position of sn-glycerol 3-phosphate to form 1-acyl-sn-glycerol 3-phosphate (lysophosphatidic acid or LPA). Third, the enzyme 1-acyl-sn-glycerol-3-phosphate acyltransferase converts LPA into phosphatidic acid (PA or 1,2-diacyl-sn-glycerol 3-phosphate) by esterifying an acyl-group to the sn-2 position of the glycerol backbone. PA is then transferred to the inner mitochondrial membrane to continue cardiolipin synthesis. Fourth, magnesium-dependent phosphatidate cytidylyltransferase catalyzes the conversion of PA into CDP-diacylglycerol. Fifth, CDP-diacylglycerol--glycerol-3-phosphate 3-phosphatidyltransferase synthesizes phosphatidylglycerophosphate (PGP). Sixth, phosphatidylglycerophosphatase and protein-tyrosine phosphatase dephosphorylates PGP to form phosphatidylglycerol (PG). Last, cardiolipin synthase catalyzes the synthesis of cardiolipin by transferring a phosphatidyl group from a second CDP-diacylglycerol to PG. It requires a divalent metal cation cofactor.

References
PMID 16678169, PMID 21173190, PMID 22409430, PMID 16460752, PMID 24549054, PMID 7772607, PMID 14702039, PMID 17974005